One subsystem of AGORA2 Pseudomonas aeruginosa B136 33, a genome-scale metabolic model of Pseudomonas aeruginosa B136 33, version 2.01: 19 reactions and 37 genes.
Reactions are grouped by the subsystem they have in other AGORA2 strains.

1. ATP:erythritol 4-phosphotransferase
   ATP + Erythritol <-> ADP + D-Erythritol 4-phosphate  (cytoplasm)
   Genes: WP_003138054.1 or G655_RS06940 or WP_015503192.1 or G655_RS06925 or WP_015502506.1

2. D-Fructose 1-Phosphate D-Glyceraldehyde-3-Phosphate-Lyase, EC 4.1.2.13
   D-Fructose 1-phosphate <-> Dihydroxyacetone phosphate + D-Glyceraldehyde  (cytoplasm)
   Genes: G655_RS02800

3. Rhamnulose-1-phosphate aldolase, EC 4.1.2.19
   L-Rhamnulose 1-phosphate <-> Dihydroxyacetone phosphate + (S)-lactaldehyde  (cytoplasm)
   Genes: G655_RS06770

4. Triokinase, EC 2.7.1.28
   ATP + D-Glyceraldehyde -> ADP + Glyceraldehyde 3-phosphate + proton  (cytoplasm)
   Genes: G655_RS20055 or WP_015503356.1

5. Fucokinase, EC 2.7.1.52
   ATP + L-fucose -> ADP + L-Fucose 1-phosphate + proton  (cytoplasm)
   Genes: WP_015502512.1 or G655_RS07040

6. mannitol-1-phosphate 5-dehydrogenase, EC 1.1.1.17
   D-Mannitol 1-phosphate + Nicotinamide adenine dinucleotide <-> D-Fructose 6-phosphate + proton + Nicotinamide adenine dinucleotide - reduced  (cytoplasm)

7. ADP:D-fructose-6-phosphate 1-phosphotransferase
   ADP + D-Fructose 6-phosphate <-> AMP + D-Fructose 1,6-bisphosphate + proton  (cytoplasm)
   Genes: G655_RS15405 or WP_015503054.1

8. D-Fructose-6-phosphate D-erythrose-4-phosphate-lyase, EC 4.1.2.22
   D-Fructose 6-phosphate + hydrogenphosphate -> Acetyl phosphate + D-Erythrose 4-phosphate + Water  (cytoplasm)
   Genes: G655_RS06770

9. Mannose-6-Phosphate Isomerase, EC 5.3.1.8
   D-Mannose 6-phosphate <-> D-Fructose 6-phosphate  (cytoplasm)
   Genes: G655_RS07090 or G655_RS12650 or G655_RS13935 or G655_RS28785

10. mannose-1-phosphate guanylyltransferase, EC 2.7.7.13
   GTP + proton + D-Mannose 1-phosphate -> GDP-alpha-D-mannose(2-) + Diphosphate  (cytoplasm)
   Genes: WP_003117959.1 or WP_003117959.1

11. GDP-D-mannose:NAD+ 6-oxidoreductase, EC 1.1.1.132
   GDP-alpha-D-mannose(2-) + Water + 2 Nicotinamide adenine dinucleotide <-> GDP-D-mannuronate + 3 proton + 2 Nicotinamide adenine dinucleotide - reduced  (cytoplasm)
   Genes: G655_RS07145 or WP_003110461.1 or G655_RS07145 or WP_003110461.1

12. GDP-D-Mannose Dehydratase, EC 4.2.1.47
   GDP-alpha-D-mannose(2-) -> GDP-4-dehydro-6-deoxy-alpha-D-mannose(2-) + Water  (cytoplasm)
   Genes: G655_RS28790 or WP_003096890.1 or G655_RS28795

13. Mannose-1-Phosphate Guanylyltransferase (GDP), EC 2.7.7.22
   GDP + proton + D-Mannose 1-phosphate -> GDP-alpha-D-mannose(2-) + hydrogenphosphate  (cytoplasm)
   Genes: G655_RS07090 or G655_RS28785 or G655_RS13935 or G655_RS28785 or G655_RS13935 or G655_RS07090

14. D-mannitol dehydrogenase, EC 1.1.1.67, 1.1.1.11
   D-Mannitol + Nicotinamide adenine dinucleotide <-> D-Fructose + proton + Nicotinamide adenine dinucleotide - reduced  (cytoplasm)
   Genes: G655_RS13400

15. Hexokinase (D-Fructose:ATP), EC 2.7.1.1, 2.7.1.4
   ATP + D-Fructose -> ADP + D-Fructose 6-phosphate + proton  (cytoplasm)
   Genes: G655_RS13390 or WP_015502897.1

16. xylose isomerase, EC 5.3.1.5
   D-glucose <-> D-Fructose  (cytoplasm)
   Genes: WP_003100194.1 or G655_RS25045

17. mannitol:NAD+ 1-oxidoreductase
   D-Mannitol + Nicotinamide adenine dinucleotide <-> proton + D-Mannose + Nicotinamide adenine dinucleotide - reduced  (cytoplasm)
   Genes: WP_003105368.1

18. Phosphomannomutase, EC 5.4.2.8
   D-Mannose 1-phosphate <-> D-Mannose 6-phosphate  (cytoplasm)
   Genes: G655_RS10230 or G655_RS28100 or WP_015503851.1

19. salicylaldehyde:NAD+ oxidoreductase
   Water + Nicotinamide adenine dinucleotide + Salicylaldehyde <-> 2 proton + Nicotinamide adenine dinucleotide - reduced + Salicylic acid, o-Hydroxybenzoic acid  (cytoplasm)
   Genes: G655_RS09250 or WP_003111187.1 or WP_015502641.1 or G655_RS08270 or WP_003102868.1

Subsystem: Fructose and mannose metabolism